# RNA degradation - Vibrio vulnificus MO6-24/O
KEGG pathway vvm03018
Organism: Vibrio vulnificus MO6-24/O (Prokaryotes > Bacteria > other Gammaproteobacteria > Vibrio)
Genes are placed on KEGG's reference pathway by orthology. The organism may not use every step.
Only part of this genome's gene assignments is listed here.
Class: Genetic Information Processing > Folding, sorting and degradation

The correct processing, quality control and turnover of cellular RNA molecules are critical to many aspects in the expression of genetic information. In eukaryotes, two major pathways of mRNA decay exist and both pathways are initiated by poly(A) shortening of the mRNA. In the 5' to 3' pathway, this is followed by decapping which then permits the 5' to 3' exonucleolytic degradation of transcripts. In the 3' to 5' pathway, the exosome, a large multisubunit complex, plays a key role. The exosome exists in archaeal cells, too. In bacteria, endoribonuclease E, a key enzyme involved in RNA decay and processing, organizes a protein complex called degradosome. RNase E or R interacts with the phosphate-dependent exoribonuclease polynucleotide phosphorylase, DEAD-box helicases, and additional factors in the RNA-degrading complex.

## Genes
* VVMO6_00207: 6-phosphofructokinase [K00850; EC 2.7.1.11]
* VVMO6_02467: polyphosphate kinase [K00937; EC 2.7.4.1]
* VVMO6_00605: polyribonucleotide nucleotidyltransferase [K00962; EC 2.7.7.8]
* VVMO6_00544: poly(A) polymerase [K00970; EC 2.7.7.19]
* VVMO6_00488: enolase [K01689; EC 4.2.1.11]
* VVMO6_00719: ATP-dependent DNA helicase RecQ family [K03654; EC 5.6.2.4]
* VVMO6_02922: ATP-dependent DNA helicase RecQ [K03654; EC 5.6.2.4]
* VVMO6_02918: ATP-dependent RNA helicase RhlB [K03732; EC 5.6.2.7]
* VVMO6_00210: heat shock protein 60 family chaperone GroEL [K04077; EC 5.6.1.7]
* VVMO6_04522: heat shock protein 60 family chaperone GroEL [K04077; EC 5.6.1.7]
* VVMO6_03644: cold-shock DEAD-box protein A [K05592; EC 5.6.2.7]
* VVMO6_01951: ribonuclease E [K08300; EC 3.1.26.12]
* VVMO6_03724: ATP-dependent RNA helicase [K11927; EC 5.6.2.7]
* VVMO6_04068: ATP-dependent RNA helicase RhlE [K11927; EC 5.6.2.7]
* VVMO6_04361: ATP-dependent RNA helicase [K11927; EC 5.6.2.7]
* VVMO6_00251: 3'-to-5' exoribonuclease RNase R [K12573; EC 3.1.13.1]
* VVMO6_02458: hypothetical protein [K22468; EC 2.7.4.34]
